Ascorbate and aldarate metabolism in Clostridium perfringens (strain 13 / Type A)
Subsystem of Path2Models BMID000000140635, a genome-scale metabolic model of Clostridium perfringens (strain 13 / Type A). It holds 4 reactions and 5 genes.
The model assigns no subsystems; reactions are grouped by the KEGG pathway of their KEGG reaction, so a group may be only a fragment of its pathway. Arrows are two-way because the pipeline did not curate directions.

1. 2,5-dioxopentanoate:NADP+ 5-oxidoreductase (MNXR5727_i), EC 1.2.1.-, 1.2.1.26, 1.2.1.3
   H2O + NADP(+) + 2,5-dioxopentanoate ⇌ 2 H(+) + 2-oxoglutarate + NADPH  (intracellular)
   Genes: CPE2310

2. R07671 (MNXR60472_i), EC 2.7.1.69
   ascorbate + Protein N(pi)-phospho-L-histidine ⇌ Protein histidine + L-ascorbate-6-phosphate  (intracellular)
   Genes: CPE0521 or CPE0522 or CPE0523

3. UDP-glucose:NAD+ 6-oxidoreductase (MNXR24865_i), EC 1.1.1.22
   H2O + UDP-D-glucose(2-) + 2 NAD(+) ⇌ 3 H(+) + 2 NADH(2-) + UDP-alpha-D-glucuronate(3-)  (intracellular)
   Genes: CPE0494

4. D-Glucuronolactone:NAD+ oxidoreductase (MNXR31570_i), EC 1.2.1.3
   3 H(+) + NADH(2-) + D-glucarate ⇌ D-glucurono-6,3-lactone + 2 H2O + NAD(+)  (intracellular)
   Genes: CPE2310

Genes: CPE0494, CPE2310, CPE0521, CPE0522, CPE0523